Generated by homology with MetaCyc database (JunGeng/Microbiota-D3): D-galactose degradation V (Leloir pathway)
Organism: Haemophilus parainfluenzae ATCC 33392
4 reactions and 5 genes.

- UDP-alpha-D-glucose + alpha-D-galactose 1-phosphate <-> UDP-alpha-D-galactose + alpha-D-glucopyranose 1-phosphate in the system. galactose-1-phosphate uridylyltransferase;galactose 1-phosphate uridyl transferase;UDP-glucose:alpha-D-galactose-1-phosphate uridylyltransferase (EC 2.7.7.12), encoded by galT [WP_005696652.1] or WP_100207859.1. Rhea 13992; KEGG R00955.
- UDP-alpha-D-glucose <-> UDP-alpha-D-galactose in the system. UDP-glucose 4-epimerase;UDP-galactose 4-epimerase;UDP-D-glucose/UDP-D-galactose 4-epimerase;UDP-glucose-4-epimerase (EC 5.1.3.2), encoded by galE [WP_005695480.1]. Rhea 22171; KEGG R00291.
- alpha-D-glucopyranose 1-phosphate <-> D-glucose-6-phosphate in the system. phosphoglucomutase;alpha-phosphoglucomutase (EC 5.4.2.2), encoded by I6H57_RS07610 [WP_005696926.1]. Rhea 23539; KEGG R00959.
- beta-D-galactopyranose <-> alpha-D-galactopyranose in the system. mutarotase;galactose-1-epimerase;Aldose 1-epimerase;aldose-1-epimerase (EC 5.1.3.3), encoded by galM [WP_005696649.1]. Rhea 28678.